One subsystem of Model Exported from COBRA Toolbox (emilpaulitz/PCM), a genome-scale metabolic model of an organism or community that the file does not name: 23 reactions and 9 genes.

reaction | equation | compartment | EC | gene rule | PMID
succinate:quinone oxidoreductase | Succinate + Quinone + 0.447453 prot_standard → 2 H+, proton + Hydroquinone + Fumarate | chloroplast | 1.3.5.1 | - | -
pyruvate:pyruvate acetaldehydetransferase (decarboxylating); | 2 Pyruvate + H+, proton + 1.04413 prot_G00907 → 2-Acetolactate + CO2, carbon dioxide | chloroplast | 2.2.1.6 | ATZin9_3G44090 | -
acetaldehyde:NAD+ oxidoreductase (CoA-acetylating) (reversible) | NADH + [FA0705] CoA 2:0 [Acetyl coenzyme A] + H+, proton + 0.447453 prot_standard → Acetaldehyde + CoA + NAD+ | chloroplast | 1.2.1.10 | - | -
acetaldehyde:NAD+ oxidoreductase (CoA-acetylating) | Acetaldehyde + CoA + NAD+ + 0.447453 prot_standard → NADH + [FA0705] CoA 2:0 [Acetyl coenzyme A] + H+, proton | chloroplast | 1.2.1.10 | - | -
acetyl-CoA:3-methyl-2-oxobutanoate C-acetyltransferase (thioester-hydrolysing, carboxymethyl-forming); | H2O, water + [FA0705] CoA 2:0 [Acetyl coenzyme A] + 3-Methyl-2-oxobutanoate + 0.0353549 prot_G00181 → H+, proton + alpha-Isopropylmalate + CoA | chloroplast | 2.3.3.13 | ATZin9_1G27040 | -
(S)-malate:NADP+ oxidoreductase (reversible) | NADPH + Oxaloacetate + H+, proton + 0.00736568 prot_G01524 → NADP+ + Malate | chloroplast | 1.1.1.82 | ATZin9_5G56640 | -
(S)-malate:NAD+ oxidoreductase (decarboxylating) | Malate + NAD+ + 0.447453 prot_standard → NADH + Pyruvate + CO2, carbon dioxide | chloroplast | 1.1.1.38, 1.1.1.39 | - | -
ATP:pyruvate,water phosphotransferase | H2O, water + Adenosine 5-triphosphate + Pyruvate + 0.447453 prot_standard → Adenosine 5-monophosphate + Orthophosphate + Phosphoenolpyruvate + 2 H+, proton | chloroplast | 2.7.9.2 | - | -
phosphate:oxaloacetate carboxy-lyase (adding phosphate;phosphoenolpyruvate-forming) | Orthophosphate + Oxaloacetate + H+, proton + 0.447453 prot_standard → H2O, water + Phosphoenolpyruvate + CO2, carbon dioxide | chloroplast | 4.1.1.31 | - | -
pyruvaldehyde:NAD+ oxidoreductase; | H2O, water + Methylglyoxal + NAD+ + 0.447453 prot_standard → NADH + Pyruvate + 2 H+, proton | chloroplast | 1.2.1.22, 1.2.1.23 | - | -
pyruvate:carbon-dioxide ligase (ADP-forming) | Adenosine 5-triphosphate + Pyruvate + Bicarbonate + 0.447453 prot_standard → Adenosine 5-diphosphate + Orthophosphate + Oxaloacetate + H+, proton | chloroplast | 6.4.1.1 | - | -
(R)-S-Lactoylglutathione methylglyoxal-lyase (isomerizing) (reversible) | Glutathione + H+, proton + Methylglyoxal + 0.00597787 prot_Q8W593 → (R)-S-Lactoylglutathione | chloroplast | 4.4.1.5 | At1g67280 | -
(R)-S-Lactoylglutathione methylglyoxal-lyase (isomerizing) | (R)-S-Lactoylglutathione + 0.153322 prot_Q8W593 → Glutathione + H+, proton + Methylglyoxal | chloroplast | 4.4.1.5 | At1g67280 | -
2-oxopropanal:NADP+ oxidoreductase | H2O, water + NADP+ + Methylglyoxal + 0.447453 prot_standard → NADPH + Pyruvate + 2 H+, proton | chloroplast | 1.2.1.49 | - | -
acetaldehyde:NAD+ oxidoreductase | H2O, water + Acetaldehyde + NAD+ + 0.0696447 prot_Q8W033 → Acetate + NADH + 2 H+, proton | chloroplast | 1.2.1.3, 1.2.1.5 | At4g34240 | -
acetaldehyde:NADP+ oxidoreductase | H2O, water + NADP+ + Acetaldehyde + 0.447453 prot_standard → Acetate + NADPH + 2 H+, proton | chloroplast | 1.2.1.4, 1.2.1.5 | - | -
(S)-malate hydro-lyase (fumarate-forming) (reversible) | H2O, water + Fumarate + 0.447453 prot_standard → Malate | chloroplast | 4.2.1.2 | - | -
(S)-malate:NADP+ oxidoreductase | NADP+ + Malate + 0.00736568 prot_G01524 → NADPH + Oxaloacetate + H+, proton | chloroplast | 1.1.1.82 | ATZin9_5G56640 | -
(S)-malate hydro-lyase (fumarate-forming) | Malate + 0.447453 prot_standard → H2O, water + Fumarate | chloroplast | 4.2.1.2 | - | -
acetyl-CoA:3-methyl-2-oxobutanoate C-acetyltransferase (thioester-hydrolysing, carboxymethyl-forming); | H2O, water + [FA0705] CoA 2:0 [Acetyl coenzyme A] + 3-Methyl-2-oxobutanoate + 0.0350068 prot_G00013 → H+, proton + alpha-Isopropylmalate + CoA | chloroplast | 2.3.3.13 | ATZin9_1G65900 | -
acetyl-CoA:3-methyl-2-oxobutanoate C-acetyltransferase (thioester-hydrolysing, carboxymethyl-forming); | H2O, water + [FA0705] CoA 2:0 [Acetyl coenzyme A] + 3-Methyl-2-oxobutanoate + 0.0283691 prot_G01519 → H+, proton + alpha-Isopropylmalate + CoA | chloroplast | 2.3.3.13 | ATZin9_5G29640 | -
acetyl-CoA:3-methyl-2-oxobutanoate C-acetyltransferase (thioester-hydrolysing, carboxymethyl-forming); | H2O, water + [FA0705] CoA 2:0 [Acetyl coenzyme A] + 3-Methyl-2-oxobutanoate + 0.028379 prot_G01563 → H+, proton + alpha-Isopropylmalate + CoA | chloroplast | 2.3.3.13 | ATZin9_5G29650 | -
acetyl-CoA:3-methyl-2-oxobutanoate C-acetyltransferase (thioester-hydrolysing, carboxymethyl-forming); | H2O, water + [FA0705] CoA 2:0 [Acetyl coenzyme A] + 3-Methyl-2-oxobutanoate + 0.0284401 prot_G01408 → H+, proton + alpha-Isopropylmalate + CoA | chloroplast | 2.3.3.13 | ATZin9_5G29660 | -

Genes: ATZin9_3G44090, ATZin9_5G56640, At4g34240, ATZin9_1G27040, ATZin9_1G65900, ATZin9_5G29640, ATZin9_5G29650, ATZin9_5G29660, At1g67280

Subsystem: Pyruvate metabolism